Glutathione metabolism in Escherichia coli FRIK920
Subsystem of AGORA2 Escherichia coli FRIK920, a genome-scale metabolic model of Escherichia coli FRIK920, version 2.01. It holds 12 reactions and 24 genes.

1. Alanyl Aminopeptidase (Cys-Gly) (AMPTASECG), EC 3.4.11.1, 3.4.11.2, 3.4.11.23, 3.4.13.-, 3.4.13.18
   L-cysteinylglycine + H2O => L-cysteine + Glycine  (cytosol)
   Genes: (WP_001018194.1 or ECFRIK920_RS02325) or ECFRIK920_RS28830 or ECFRIK920_RS18040 or ECFRIK920_RS06855 or ECFRIK920_RS02795 or (ECFRIK920_RS06275 or ECFRIK920_RS06280) or (WP_000133587.1 or ECFRIK920_RS19540) or (ECFRIK920_RS30065 or ECFRIK920_RS06280 or ECFRIK920_RS06275)

2. Gamma-Glutamylcysteine Synthetase (GLUCYS), EC 6.3.2.2
   ATP + L-cysteine + L-glutamate => ADP + gamma-L-Glutamyl-L-cysteine + H+ + phosphate  (cytosol)
   Genes: WP_000611788.1 or ECFRIK920_RS20380

3. Glutathione Synthetase (GTHS), EC 6.3.2.3
   ATP + gamma-L-Glutamyl-L-cysteine + Glycine => ADP + Reduced glutathione + H+ + phosphate  (cytosol)
   Genes: WP_000593272.1 or ECFRIK920_RS21840

4. Glutathione: 15-HPETE oxidoreductase (GOR)
   15(S)-HPETE(1-) + 2 Reduced glutathione <=> Oxidized glutathione + H2O + (15S)-15-Hydroxy-5,8,11-cis-13-trans-eicosatetraenoate  (cytosol)
   Genes: ECFRIK920_RS13010 or WP_001154193.1

5. glutathione disulfide reductase (GTHRD), EC 1.8.1.7
   2 Reduced glutathione + NADP+ <=> Oxidized glutathione + H+ + NADPH  (cytosol)
   Genes: ECFRIK920_RS24650

6. Glutathione Peroxidase (GTHP), EC 1.11.1.9
   2 Reduced glutathione + Hydrogen peroxide => Oxidized glutathione + 2 H2O  (cytosol)
   Genes: (ECFRIK920_RS13010 or WP_001154193.1) or (ECFRIK920_RS13010 or WP_001154193.1)

7. Glutathione:poly(4-glutamyl-cysteinyl)glycine 4-glutamylcysteinyltransferase (PGCGGCT)
   (gamma-Glutamylcysteine)n-glycine + Reduced glutathione <=> [Glu(-Cys)]n+1-Gly + Glycine  (cytosol)
   Genes: WP_000595064.1

8. 5-Oxoproline Amidohydrolase (ATP-Hydrolysing) (Ir) (OPAHir), EC 3.5.2.9
   5-oxoprolinate + ATP + 2 H2O => ADP + L-glutamate + H+ + phosphate  (cytosol)
   Genes: ECFRIK920_RS21785 or WP_000105566.1

9. (5-Glutamyl)-peptide:amino-acid 5-glutamyltransferase (5GLUP5T1), EC 2.3.2.2
   L-3-Cyanoalanine + L-glutamate + H+ <=> gamma-Glutamyl-beta-cyanoalanine + H2O  (cytosol)
   Genes: ECFRIK920_RS24245

10. (5-Glutamyl)-peptide:amino-acid 5-glutamyltransferase (5GLUP5T2), EC 2.3.2.2
   L-3-Cyanoalanine + L-glutamate + 2 H+ => gamma-Glutamyl-3-aminopropiononitrile + CO2 + H2O  (cytosol)
   Genes: ECFRIK920_RS24245

11. Gamma-glutamyltransferase (GGTA), EC 2.3.2.2
   L-cysteinylglycine + L-glutamate => Reduced glutathione + H2O  (cytosol)
   Genes: ECFRIK920_RS24245

12. trypanothione:hydroperoxide oxidoreductase (TPTHOR)
   N1,N8-Bis(glutathionyl)spermidine + Hydroperoxide <=> H2O + ROH + Trypanothione disulfide  (cytosol)
   Genes: WP_000152320.1 or WP_001068682.1

Genes: ECFRIK920_RS24245, WP_001018194.1, ECFRIK920_RS02325, ECFRIK920_RS28830, ECFRIK920_RS18040, ECFRIK920_RS06855, ECFRIK920_RS02795, ECFRIK920_RS06275, ECFRIK920_RS06280, WP_000133587.1, ECFRIK920_RS19540, ECFRIK920_RS30065, WP_000611788.1, ECFRIK920_RS20380, ECFRIK920_RS13010, WP_001154193.1, ECFRIK920_RS24650, WP_000593272.1, ECFRIK920_RS21840, ECFRIK920_RS21785, WP_000105566.1, WP_000595064.1, WP_000152320.1, WP_001068682.1